Pyruvate metabolism in Streptococcus pyogenes JRS4
Subsystem of 1150773.3 (emmamglass/PATHGENN), a genome-scale metabolic model of Streptococcus pyogenes JRS4. It holds 9 reactions and 18 genes.
The model file names no subsystems; reactions are grouped by the subsystem or pathway that their identifiers have in BiGG, VMH, KEGG or MetaCyc, so a group may be only a fragment of its pathway.
The model names genes by KEGG entries, such as spa:M6_Spy0831. These are probably homologs, not this organism's own genes.

reaction | equation | compartment | EC | gene rule | PMID
rxn37872_c: 'malic' enzyme | NAD + L-Malate <-> NADH + Pyruvate + CO2 | cytosol | 1.1.1.38, 1.1.1.39 | spa:M6_Spy0831 | -
rxn01667_c: NTP:pyruvate O2-phosphotransferase | NTP + Pyruvate <-> NDP + Phosphoenolpyruvate + H+ | cytosol | 2.7.1.40 | spa:M6_Spy0975 | -
rxn32421_c: Phosphoenolpyruvate Carboxylase | H2O + CO2 + Phosphoenolpyruvate <-> Oxaloacetate + Phosphate + H+ | cytosol | 4.1.1.31 | spa:M6_Spy0526 | -
rxn00162_c: Oxaloacetate Carboxy-Lyase (Pyruvate-Forming) | Oxaloacetate + H+ -> CO2 + Pyruvate | cytosol | 1.1.1.38, 1.1.1.40, 4.1.1.112 | spg:SpyM3_0822 or mej:Q7A_2131 or spa:M6_Spy0898 or spy:SPy_1175 | -
rxn20655_c: Ppdk | ATP + Phosphate + Pyruvate -> PPi + AMP + Phosphoenolpyruvate + 2 H+ | cytosol | 2.7.9.1 | sda:GGS_1655 | -
rxn34258_c: Pyruvate Formate Lyase | CoA + Pyruvate <-> Acetyl-CoA + Formate | cytosol | 2.3.1.54 | spy:SPy_1849 or spf:SpyM51706 | -
rxn33079_c: Glyoxalase Ii | (R)-S-Lactoylglutathione + H2O <-> D-Lactate + GSH + H+ | cytosol | 3.1.2.6 | vpn:A21D_03240 or spa:M6_Spy0554 or phx:KGNDJEFE_00345 or ccb:Clocel_2069 or sedi:EBB79_16295 | -
rxn38132_c: (R)-S-Lactoylglutathione methylglyoxal-lyase (isomerizing) | (R)-S-Lactoylglutathione <-> 2-Oxopropanal + GSH | cytosol | 4.4.1.5 | aua:M673_00865 or spy:SPy_0511 | -
rxn34196_c: Acylphosphatase | H2O + Acetylphosphate -> Phosphate + Acetate + H+ | cytosol | 3.6.1.7 | spm:spyM18_0405 | -

Genes: spa:M6_Spy0831, spa:M6_Spy0975, vpn:A21D_03240, spa:M6_Spy0554, phx:KGNDJEFE_00345, ccb:Clocel_2069, sedi:EBB79_16295, spa:M6_Spy0526, aua:M673_00865, spy:SPy_0511, sda:GGS_1655, spg:SpyM3_0822, mej:Q7A_2131, spa:M6_Spy0898, spy:SPy_1175, spm:spyM18_0405, spy:SPy_1849, spf:SpyM51706